Fatty acid biosynthesis in Lactiplantibacillus plantarum WCFS1
Subsystem of model_Lplantarum_diamond_sampler (BioSystemsUM/merlinv4_paper), a genome-scale metabolic model of Lactiplantibacillus plantarum WCFS1. It holds 44 reactions and 13 genes.

1. ATP + Acetyl-CoA + HCO3- <=> ADP + Orthophosphate + Malonyl-CoA (R00742__in), EC 6.4.1.2
   ATP + HCO3- + Acetyl-CoA ⇌ ADP + Malonyl-CoA + Orthophosphate  (inside)
   Genes: lp_0589
   KEGG R00742

2. Malonyl-CoA + Acyl-carrier protein <=> CoA + Malonyl-[acyl-carrier protein] (R01626__in), EC 2.3.1.86, 2.3.1.85, 2.3.1.39
   Acyl-carrier protein + Malonyl-CoA ⇌ Malonyl-[acyl-carrier protein] + CoA  (inside)
   Genes: lp_1673
   KEGG R01626

3. Acetyl-[acyl-carrier protein] + Malonyl-[acyl-carrier protein] <=> Acetoacetyl-[acp] + CO2 + Acyl-carrier protein (R04355__in), EC 2.3.1.179, 2.3.1.86, 2.3.1.85, 2.3.1.41
   Acetyl-[acyl-carrier protein] + Malonyl-[acyl-carrier protein] ⇌ Acyl-carrier protein + Acetoacetyl-[acp] + CO2  (inside)
   Genes: lp_1675
   KEGG R04355

4. Butyryl-[acp] + Malonyl-[acyl-carrier protein] <=> 3-Oxohexanoyl-[acp] + CO2 + Acyl-carrier protein (R04952__in), EC 2.3.1.179, 2.3.1.86, 2.3.1.85, 2.3.1.41
   Butyryl-[acp] + Malonyl-[acyl-carrier protein] ⇌ Acyl-carrier protein + 3-Oxohexanoyl-[acp] + CO2  (inside)
   Genes: lp_1675
   KEGG R04952

5. Hexadecenoyl-[acyl-carrier protein] + H2O <=> Acyl-carrier protein + (9Z)-Hexadecenoic acid (R08162__in), EC 3.1.2.14
   H2O + Hexadecenoyl-[acyl-carrier protein] ⇌ Acyl-carrier protein + (9Z)-Hexadecenoic acid  (inside)
   Genes: lp_0708
   KEGG R08162

6. Hexadecanoyl-[acp] + Malonyl-[acyl-carrier protein] <=> 3-Oxostearoyl-[acp] + Acyl-carrier protein + CO2 (R07762__in), EC 2.3.1.199, 2.3.1.179, 2.3.1.41
   Hexadecanoyl-[acp] + Malonyl-[acyl-carrier protein] ⇌ Acyl-carrier protein + 3-Oxostearoyl-[acp] + CO2  (inside)
   Genes: lp_1675
   KEGG R07762

7. Long-chain acyl-[acyl-carrier protein] + H2O <=> Acyl-carrier protein + Long-chain fatty acid (R12329__in), EC 3.1.2.21, 3.1.2.14
   H2O + Long-chain acyl-[acyl-carrier protein] ⇌ Acyl-carrier protein + Long-chain fatty acid  (inside)
   Genes: lp_0708
   KEGG R12329

8. Tetradecanoyl-[acp] + H2O <=> Acyl-carrier protein + Tetradecanoic acid (R08159__in), EC 3.1.2.14
   H2O + Tetradecanoyl-[acp] ⇌ Acyl-carrier protein + Tetradecanoic acid  (inside)
   Genes: lp_0708
   KEGG R08159

9. Tetradecanoyl-[acp] + Malonyl-[acyl-carrier protein] <=> 3-Oxohexadecanoyl-[acp] + CO2 + Acyl-carrier protein (R04968__in), EC 2.3.1.179, 2.3.1.86, 2.3.1.85, 2.3.1.41
   Tetradecanoyl-[acp] + Malonyl-[acyl-carrier protein] ⇌ 3-Oxohexadecanoyl-[acp] + Acyl-carrier protein + CO2  (inside)
   Genes: lp_1675
   KEGG R04968

10. Dodecanoyl-[acyl-carrier protein] + Malonyl-[acyl-carrier protein] <=> 3-Oxotetradecanoyl-[acp] + CO2 + Acyl-carrier protein (R04726__in), EC 2.3.1.179, 2.3.1.86, 2.3.1.85, 2.3.1.41
   Malonyl-[acyl-carrier protein] + Dodecanoyl-[acyl-carrier protein] ⇌ Acyl-carrier protein + 3-Oxotetradecanoyl-[acp] + CO2  (inside)
   Genes: lp_1675
   KEGG R04726

11. Hexanoyl-[acp] + Malonyl-[acyl-carrier protein] <=> 3-Oxooctanoyl-[acp] + CO2 + Acyl-carrier protein (R04957__in), EC 2.3.1.179, 2.3.1.86, 2.3.1.85, 2.3.1.41
   Hexanoyl-[acp] + Malonyl-[acyl-carrier protein] ⇌ 3-Oxooctanoyl-[acp] + Acyl-carrier protein + CO2  (inside)
   Genes: lp_1675
   KEGG R04957

12. Acyl-[acyl-carrier protein] + Malonyl-[acyl-carrier protein] <=> 3-Oxoacyl-[acyl-carrier protein] + CO2 + Acyl-carrier protein (R02768__in), EC 2.3.1.179, 2.3.1.41
   Malonyl-[acyl-carrier protein] + Acyl-[acyl-carrier protein] ⇌ Acyl-carrier protein + 3-Oxoacyl-[acyl-carrier protein] + CO2  (inside)
   Genes: lp_1675
   KEGG R02768

13. Decanoyl-[acp] + Malonyl-[acyl-carrier protein] <=> 3-Oxododecanoyl-[acp] + CO2 + Acyl-carrier protein (R04963__in), EC 2.3.1.179, 2.3.1.86, 2.3.1.85, 2.3.1.41
   Decanoyl-[acp] + Malonyl-[acyl-carrier protein] ⇌ Acyl-carrier protein + 3-Oxododecanoyl-[acp] + CO2  (inside)
   Genes: lp_1675
   KEGG R04963

14. Oleoyl-[acyl-carrier protein] + H2O <=> Acyl-carrier protein + (9Z)-Octadecenoic acid (R02814__in), EC 3.1.2.14
   H2O + Oleoyl-[acyl-carrier protein] ⇌ Acyl-carrier protein + (9Z)-Octadecenoic acid  (inside)
   Genes: lp_0708
   KEGG R02814

15. Dodecanoyl-[acyl-carrier protein] + H2O <=> Acyl-carrier protein + Dodecanoic acid (R04014__in), EC 3.1.2.21, 3.1.2.14
   H2O + Dodecanoyl-[acyl-carrier protein] ⇌ Acyl-carrier protein + Dodecanoic acid  (inside)
   Genes: lp_0708
   KEGG R04014

16. Octadecanoyl-[acyl-carrier protein] + H2O <=> Acyl-carrier protein + Octadecanoic acid (R08163__in), EC 3.1.2.14
   H2O + Octadecanoyl-[acyl-carrier protein] ⇌ Acyl-carrier protein + Octadecanoic acid  (inside)
   Genes: lp_0708
   KEGG R08163

17. Hexadecanoyl-[acp] + H2O <=> Acyl-carrier protein + Hexadecanoic acid (R01706__in), EC 3.1.2.14, 2.3.1.85
   H2O + Hexadecanoyl-[acp] ⇌ Acyl-carrier protein + Hexadecanoic acid  (inside)
   Genes: lp_0708
   KEGG R01706

18. Octanoyl-[acp] + Malonyl-[acyl-carrier protein] <=> 3-Oxodecanoyl-[acp] + CO2 + Acyl-carrier protein (R04960__in), EC 2.3.1.179, 2.3.1.86, 2.3.1.85, 2.3.1.41
   Malonyl-[acyl-carrier protein] + Octanoyl-[acp] ⇌ Acyl-carrier protein + CO2 + 3-Oxodecanoyl-[acp]  (inside)
   Genes: lp_1675
   KEGG R04960

19. (3R)-3-Hydroxydecanoyl-[acyl-carrier protein] + NADP+ <=> 3-Oxodecanoyl-[acp] + NADPH (R04534__in), EC 1.1.1.100, 2.3.1.86, 2.3.1.85
   NADP+ + (3R)-3-Hydroxydecanoyl-[acyl-carrier protein] ⇌ NADPH + 3-Oxodecanoyl-[acp]  (inside)
   Genes: lp_3033 or lp_1674
   KEGG R04534

20. (R)-3-Hydroxydodecanoyl-[acp] + NADP+ <=> 3-Oxododecanoyl-[acp] + NADPH + H+ (R04964__in), EC 1.1.1.100, 2.3.1.86, 2.3.1.85
   NADP+ + (R)-3-Hydroxydodecanoyl-[acp] ⇌ 3-Oxododecanoyl-[acp] + H+ + NADPH  (inside)
   Genes: lp_3033 or lp_1674
   KEGG R04964

21. (3R)-3-Hydroxyacyl-[acyl-carrier protein] + NADP+ <=> 3-Oxoacyl-[acyl-carrier protein] + NADPH + H+ (R02767__in), EC 1.1.1.100
   NADP+ + (3R)-3-Hydroxyacyl-[acyl-carrier protein] ⇌ H+ + NADPH + 3-Oxoacyl-[acyl-carrier protein]  (inside)
   Genes: lp_0060
   KEGG R02767

22. (3R)-3-Hydroxyoctanoyl-[acyl-carrier protein] + NADP+ <=> 3-Oxooctanoyl-[acp] + NADPH + H+ (R04536__in), EC 1.1.1.100, 2.3.1.86, 2.3.1.85
   NADP+ + (3R)-3-Hydroxyoctanoyl-[acyl-carrier protein] ⇌ 3-Oxooctanoyl-[acp] + H+ + NADPH  (inside)
   Genes: lp_3033 or lp_1674
   KEGG R04536

23. (3R)-3-Hydroxytetradecanoyl-[acyl-carrier protein] + NADP+ <=> 3-Oxotetradecanoyl-[acp] + NADPH + H+ (R04566__in), EC 1.1.1.100, 2.3.1.86, 2.3.1.85
   NADP+ + (3R)-3-Hydroxytetradecanoyl-[acyl-carrier protein] ⇌ H+ + NADPH + 3-Oxotetradecanoyl-[acp]  (inside)
   Genes: lp_3033 or lp_1674
   KEGG R04566

24. (3R)-3-Hydroxypalmitoyl-[acyl-carrier protein] + NADP+ <=> 3-Oxohexadecanoyl-[acp] + NADPH + H+ (R04543__in), EC 1.1.1.100, 2.3.1.86, 2.3.1.85
   NADP+ + (3R)-3-Hydroxypalmitoyl-[acyl-carrier protein] ⇌ 3-Oxohexadecanoyl-[acp] + H+ + NADPH  (inside)
   Genes: lp_3033 or lp_1674
   KEGG R04543

25. 3-Oxostearoyl-[acp] + NADPH + H+ <=> (R)-3-Hydroxyoctadecanoyl-[acp] + NADP+ (R07763__in), EC 1.1.1.100
   H+ + NADPH + 3-Oxostearoyl-[acp] ⇌ (R)-3-Hydroxyoctadecanoyl-[acp] + NADP+  (inside)
   Genes: lp_0060
   KEGG R07763

26. (R)-3-Hydroxyhexanoyl-[acp] + NADP+ <=> 3-Oxohexanoyl-[acp] + NADPH + H+ (R04953__in), EC 1.1.1.100, 2.3.1.86, 2.3.1.85
   (R)-3-Hydroxyhexanoyl-[acp] + NADP+ ⇌ H+ + NADPH + 3-Oxohexanoyl-[acp]  (inside)
   Genes: lp_3033 or lp_1674
   KEGG R04953

27. (3R)-3-Hydroxybutanoyl-[acyl-carrier protein] + NADP+ <=> Acetoacetyl-[acp] + NADPH + H+ (R04533__in), EC 1.1.1.100, 2.3.1.86, 2.3.1.85
   NADP+ + (3R)-3-Hydroxybutanoyl-[acyl-carrier protein] ⇌ Acetoacetyl-[acp] + H+ + NADPH  (inside)
   Genes: lp_3033 or lp_1674
   KEGG R04533

28. Acetyl-CoA + Malonyl-[acyl-carrier protein] <=> Acetoacetyl-[acp] + CoA + CO2 (R10707__in), EC 2.3.1.180
   Malonyl-[acyl-carrier protein] + Acetyl-CoA ⇌ Acetoacetyl-[acp] + CO2 + CoA  (inside)
   Genes: lp_1671 or lp_0588
   KEGG R10707

29. Butyryl-[acp] + NAD+ <=> But-2-enoyl-[acyl-carrier protein] + NADH + H+ (R04429__in), EC 1.3.1.9
   Butyryl-[acp] + NAD+ ⇌ H+ + But-2-enoyl-[acyl-carrier protein] + NADH  (inside)
   Genes: lp_0912 or lp_1681
   KEGG R04429

30. (3R)-3-Hydroxybutanoyl-[acyl-carrier protein] <=> But-2-enoyl-[acyl-carrier protein] + H2O (R04428__in), EC 4.2.1.59, 2.3.1.86, 2.3.1.85
   (3R)-3-Hydroxybutanoyl-[acyl-carrier protein] ⇌ H2O + But-2-enoyl-[acyl-carrier protein]  (inside)
   Genes: lp_1670
   KEGG R04428

31. (3R)-3-Hydroxydecanoyl-[acyl-carrier protein] <=> trans-Dec-2-enoyl-[acp] + H2O (R04535__in), EC 4.2.1.59, 2.3.1.86, 2.3.1.85
   (3R)-3-Hydroxydecanoyl-[acyl-carrier protein] ⇌ H2O + trans-Dec-2-enoyl-[acp]  (inside)
   Genes: lp_1670
   KEGG R04535

32. Decanoyl-[acp] + NAD+ <=> trans-Dec-2-enoyl-[acp] + NADH + H+ (R04961__in), EC 1.3.1.9
   Decanoyl-[acp] + NAD+ ⇌ H+ + NADH + trans-Dec-2-enoyl-[acp]  (inside)
   Genes: lp_0912 or lp_1681
   KEGG R04961

33. Hexanoyl-[acp] + NAD+ <=> trans-Hex-2-enoyl-[acp] + NADH + H+ (R04955__in), EC 1.3.1.9
   Hexanoyl-[acp] + NAD+ ⇌ H+ + trans-Hex-2-enoyl-[acp] + NADH  (inside)
   Genes: lp_0912 or lp_1681
   KEGG R04955

34. (R)-3-Hydroxyhexanoyl-[acp] <=> trans-Hex-2-enoyl-[acp] + H2O (R04954__in), EC 4.2.1.59, 2.3.1.86, 2.3.1.85
   (R)-3-Hydroxyhexanoyl-[acp] ⇌ H2O + trans-Hex-2-enoyl-[acp]  (inside)
   Genes: lp_1670
   KEGG R04954

35. (3R)-3-Hydroxytetradecanoyl-[acyl-carrier protein] <=> trans-Tetradec-2-enoyl-[acp] + H2O (R04568__in), EC 4.2.1.59, 2.3.1.86, 2.3.1.85
   (3R)-3-Hydroxytetradecanoyl-[acyl-carrier protein] ⇌ H2O + trans-Tetradec-2-enoyl-[acp]  (inside)
   Genes: lp_1670
   KEGG R04568

36. Tetradecanoyl-[acp] + NAD+ <=> trans-Tetradec-2-enoyl-[acp] + NADH + H+ (R04966__in), EC 1.3.1.9
   Tetradecanoyl-[acp] + NAD+ ⇌ H+ + trans-Tetradec-2-enoyl-[acp] + NADH  (inside)
   Genes: lp_0912 or lp_1681
   KEGG R04966

37. (3R)-3-Hydroxyoctanoyl-[acyl-carrier protein] <=> trans-Oct-2-enoyl-[acp] + H2O (R04537__in), EC 4.2.1.59, 2.3.1.86, 2.3.1.85
   (3R)-3-Hydroxyoctanoyl-[acyl-carrier protein] ⇌ H2O + trans-Oct-2-enoyl-[acp]  (inside)
   Genes: lp_1670
   KEGG R04537

38. Octanoyl-[acp] + NAD+ <=> trans-Oct-2-enoyl-[acp] + NADH + H+ (R04958__in), EC 1.3.1.9
   NAD+ + Octanoyl-[acp] ⇌ H+ + NADH + trans-Oct-2-enoyl-[acp]  (inside)
   Genes: lp_0912 or lp_1681
   KEGG R04958

39. Dodecanoyl-[acyl-carrier protein] + NAD+ <=> trans-Dodec-2-enoyl-[acp] + NADH + H+ (R04724__in), EC 1.3.1.9
   NAD+ + Dodecanoyl-[acyl-carrier protein] ⇌ H+ + NADH + trans-Dodec-2-enoyl-[acp]  (inside)
   Genes: lp_0912 or lp_1681
   KEGG R04724

40. (R)-3-Hydroxydodecanoyl-[acp] <=> trans-Dodec-2-enoyl-[acp] + H2O (R04965__in), EC 4.2.1.59, 2.3.1.86, 2.3.1.85
   (R)-3-Hydroxydodecanoyl-[acp] ⇌ H2O + trans-Dodec-2-enoyl-[acp]  (inside)
   Genes: lp_1670
   KEGG R04965

41. (2E)-Octadecenoyl-[acp] + NADH + H+ <=> Octadecanoyl-[acyl-carrier protein] + NAD+ (R07765__in), EC 1.3.1.9
   H+ + (2E)-Octadecenoyl-[acp] + NADH ⇌ Octadecanoyl-[acyl-carrier protein] + NAD+  (inside)
   Genes: lp_1681
   KEGG R07765

42. Hexadecanoyl-[acp] + NAD+ <=> trans-Hexadec-2-enoyl-[acp] + NADH + H+ (R04969__in), EC 1.3.1.9
   NAD+ + Hexadecanoyl-[acp] ⇌ H+ + trans-Hexadec-2-enoyl-[acp] + NADH  (inside)
   Genes: lp_0912 or lp_1681
   KEGG R04969

43. (3R)-3-Hydroxypalmitoyl-[acyl-carrier protein] <=> trans-Hexadec-2-enoyl-[acp] + H2O (R04544__in), EC 4.2.1.59, 2.3.1.86, 2.3.1.85
   (3R)-3-Hydroxypalmitoyl-[acyl-carrier protein] ⇌ H2O + trans-Hexadec-2-enoyl-[acp]  (inside)
   Genes: lp_1670
   KEGG R04544

44. (3R)-3-Hydroxyacyl-[acyl-carrier protein] <=> trans-2,3-Dehydroacyl-[acyl-carrier protein] + H2O (R10208__in), EC 4.2.1.59
   (3R)-3-Hydroxyacyl-[acyl-carrier protein] ⇌ H2O + trans-2,3-Dehydroacyl-[acyl-carrier protein]  (inside)
   Genes: lp_1670 or lp_1677
   KEGG R10208